One subsystem of phaeogem Ectocarpus sp3 FEMALE, a genome-scale metabolic model of Ectocarpus: 5 reactions and 18 genes.

- L-leucine + 2-oxoglutarate ⇌ L-glutamate + 4-methyl-2-oxopentanoate in the cytosol. L-Leucine:2-oxoglutarate aminotransferase, encoded by (Ecto_sp3_F_contig910_17276_1) or (Ecto_sp3_F_contig692_15011_1) or (Ecto_sp3_F_contig6550_14608_1 and Ecto_sp3_F_contig31257_9109_1 and Ecto_sp3_F_contig5343_13006_1) or (Ecto_sp3_F_contig5343_13006_1) or (Ecto_sp3_F_contig6550_14608_1) or (Ecto_sp3_F_contig31257_9109_1 and Ecto_sp3_F_contig5343_13006_1).
- (S)-3-hydroxy-3-methylglutaryl-CoA → acetoacetate + acetyl-CoA in the cytosol. (S)-3-Hydroxy-3-methylglutaryl-CoA acetoacetate-lyase, encoded by (Ecto_sp3_F_contig2921_8655_1) or (Ecto_sp3_F_contig11455_1232_1).
- (S)-3-hydroxy-3-methylglutaryl-CoA ⇌ H2O + 3-methylglutaconyl-CoA in the cytosol. (S)-3-Hydroxy-3-methylglutaryl-CoA hydro-lyase, encoded by Ecto_sp3_F_contig8226_16427_1.
- 3-methylbutanoyl-CoA + an oxidized electron-transfer flavoprotein + H+ → 3-methylcrotonyl-CoA + a reduced electron-transfer flavoprotein in the cytosol. 3-methylbutanoyl-CoA:(acceptor) oxidoreductase, encoded by Ecto_sp3_F_contig5209_12807_1.
- 3-methylcrotonyl-CoA + hydrogencarbonate + ATP → 3-methylglutaconyl-CoA + ADP + phosphate + H+ in the cytosol. methylcrotonoyl-CoA carboxylase, encoded by (Ecto_sp3_F_contig2446_7381_1) or (Ecto_sp3_F_contig1379_2797_1 and Ecto_sp3_F_contig18369_5263_1) or (Ecto_sp3_F_contig6397_14447_1) or (Ecto_sp3_F_contig1563_3895_1) or (Ecto_sp3_F_contig703_15122_1) or (Ecto_sp3_F_contig1633_4279_1) or (Ecto_sp3_F_contig11904_1556_1) or (Ecto_sp3_F_contig37760_10385_1) or (Ecto_sp3_F_contig18369_5263_1) or (Ecto_sp3_F_contig703_15122_1 and Ecto_sp3_F_contig37760_10385_1) or (Ecto_sp3_F_contig2921_8655_1).

Subsystem: L-leucine degradation I